Anaplerotic Reactions in an organism or community that the file does not name
Subsystem of iSFV_1184 (pascalaldo/bigg_models_data), a genome-scale metabolic model of an organism or community that the file does not name. It holds 8 reactions and 9 genes.
The model file names no subsystems; reactions are grouped by the subsystem or pathway that their identifiers have in BiGG, VMH, KEGG or MetaCyc, so a group may be only a fragment of its pathway.

1. Isocitrate lyase (ICL), EC 4.1.3.1
   Isocitrate → Glyoxylate + Succinate  (cytosol)
   Genes: SFV_4086

2. malate synthase (MALS), EC 2.3.3.9
   Acetyl-CoA + Glyoxylate + H2O → Coenzyme A + H+ + L-Malate  (cytosol)
   Genes: SFV_3031

3. malic enzyme (NAD) (ME1), EC 1.1.1.38, 1.1.1.39
   L-Malate + Nicotinamide adenine dinucleotide → CO2 + Nicotinamide adenine dinucleotide - reduced + Pyruvate  (cytosol)
   Genes: SFV_1742

4. malic enzyme (NADP) (ME2), EC 1.1.1.40
   L-Malate + Nicotinamide adenine dinucleotide phosphate → CO2 + Nicotinamide adenine dinucleotide phosphate - reduced + Pyruvate  (cytosol)
   Genes: SFV_2507

5. inorganic diphosphatase (PPA), EC 3.6.1.1
   H2O + Diphosphate → H+ + 2 Phosphate  (cytosol)
   Genes: SFV_2754 or SFV_4265 or SFV_2547

6. inorganic triphosphatase (PPA2), EC 3.6.1.25
   H2O + Inorganic triphosphate → H+ + Phosphate + Diphosphate  (cytosol)
   Genes: SFV_2547 or SFV_2754

7. phosphoenolpyruvate carboxylase (PPC), EC 4.1.1.31
   CO2 + H2O + Phosphoenolpyruvate → H+ + Oxaloacetate + Phosphate  (cytosol)
   Genes: SFV_4025

8. phosphoenolpyruvate carboxykinase (PPCK), EC 4.1.1.49
   ATP + Oxaloacetate → ADP + CO2 + Phosphoenolpyruvate  (cytosol)
   Genes: SFV_3408

Genes: SFV_4086, SFV_3031, SFV_1742, SFV_2507, SFV_2754, SFV_4265, SFV_2547, SFV_4025, SFV_3408